The Consensus Genome-Scale Metabolic Model of Yeast (hongzhonglu/digital_cell_course): Transport [c, erm]
Organism: Saccharomyces cerevisiae S288C
72 reactions and 3 genes.

1. laurate transport, cytoplasm-ER membrane (r_3508)
   laurate [cytoplasm] <-> laurate [endoplasmic reticulum membrane]

2. myristate transport, cytoplasm-ER membrane (r_3509)
   myristate [cytoplasm] <-> myristate [endoplasmic reticulum membrane]

3. palmitate transport, cytoplasm-ER membrane (r_3510)
   palmitate [cytoplasm] <-> palmitate [endoplasmic reticulum membrane]

4. palmitoleate transport, cytoplasm-ER membrane (r_3511)
   palmitoleate [cytoplasm] <-> palmitoleate [endoplasmic reticulum membrane]

5. stearate transport, cytoplasm-ER membrane (r_3512)
   stearate [cytoplasm] <-> stearate [endoplasmic reticulum membrane]

6. oleate transport, cytoplasm-ER membrane (r_3513)
   oleate [cytoplasm] <-> oleate [endoplasmic reticulum membrane]

7. malonyl-CoA transport, cytoplasm-ER membrane (r_3514)
   malonyl-CoA [cytoplasm] <-> malonyl-CoA [endoplasmic reticulum membrane]

8. lauroyl-CoA transport, cytoplasm-ER membrane (r_3515)
   lauroyl-CoA [cytoplasm] <-> lauroyl-CoA [endoplasmic reticulum membrane]

9. myristoyl-CoA transport, cytoplasm-ER membrane (r_3516)
   myristoyl-CoA [cytoplasm] <-> myristoyl-CoA [endoplasmic reticulum membrane]

10. palmitoyl-CoA transport, cytoplasm-ER membrane (r_3517)
   palmitoyl-CoA [cytoplasm] <-> palmitoyl-CoA [endoplasmic reticulum membrane]

11. palmitoleoyl-CoA transport, cytoplasm-ER membrane (r_3518)
   palmitoleoyl-CoA(4-) [cytoplasm] <-> palmitoleoyl-CoA(4-) [endoplasmic reticulum membrane]

12. stearoyl-CoA transport, cytoplasm-ER membrane (r_3519)
   stearoyl-CoA [cytoplasm] <-> stearoyl-CoA [endoplasmic reticulum membrane]

13. oleoyl-CoA transport, cytoplasm-ER membrane (r_3520)
   oleoyl-CoA [cytoplasm] <-> oleoyl-CoA [endoplasmic reticulum membrane]

14. icosanoyl-CoA transport, cytoplasm-ER membrane (r_3521)
   icosanoyl-CoA [cytoplasm] <-> icosanoyl-CoA [endoplasmic reticulum membrane]

15. docosanoyl-CoA transport, cytoplasm-ER membrane (r_3522)
   docosanoyl-CoA [cytoplasm] <-> docosanoyl-CoA [endoplasmic reticulum membrane]

16. tetracosanoyl-CoA transport, cytoplasm-ER membrane (r_3523)
   tetracosanoyl-CoA [cytoplasm] <-> tetracosanoyl-CoA [endoplasmic reticulum membrane]

17. hexacosanoyl-CoA transport, cytoplasm-ER membrane (r_3524)
   hexacosanoyl-CoA [cytoplasm] <-> hexacosanoyl-CoA [endoplasmic reticulum membrane]

18. H+ transport, cytoplasm-ER membrane (r_3525)
   H+ [cytoplasm] <-> H+ [endoplasmic reticulum membrane]

19. H2O transport, cytoplasm-ER membrane (r_3526)
   H2O [cytoplasm] <-> H2O [endoplasmic reticulum membrane]
   Genes: AQY2 or AQY1

20. CO2 transport, cytoplasm-ER membrane (r_3527)
   CO2 [cytoplasm] <-> CO2 [endoplasmic reticulum membrane]

21. coenzyme A transport, cytoplasm-ER membrane (r_3528)
   CoA [cytoplasm] <-> CoA [endoplasmic reticulum membrane]

22. NADPH transport, cytoplasm-ER membrane (r_3529)
   NADPH [cytoplasm] <-> NADPH [endoplasmic reticulum membrane]

23. NADP(+) transport, cytoplasm-ER membrane (r_3530)
   NADP(+) [cytoplasm] <-> NADP(+) [endoplasmic reticulum membrane]

24. O2 transport, cytoplasm-ER membrane (r_3531)
   oxygen [cytoplasm] <-> oxygen [endoplasmic reticulum membrane]

25. NADH transport, cytoplasm-ER membrane (r_3532)
   NADH [cytoplasm] <-> NADH [endoplasmic reticulum membrane]

26. NAD transport, cytoplasm-ER membrane (r_3533)
   NAD [cytoplasm] <-> NAD [endoplasmic reticulum membrane]

27. glycerol 3-phosphate transport, cytoplasm-ER membrane (r_3534)
   glycerol 3-phosphate [cytoplasm] <-> glycerol 3-phosphate [endoplasmic reticulum membrane]

28. dihydroxyacetone phosphate transport, cytoplasm-ER membrane (r_3535)
   dihydroxyacetone phosphate [cytoplasm] <-> dihydroxyacetone phosphate [endoplasmic reticulum membrane]

29. diphosphate transport, cytoplasm-ER membrane (r_3536)
   diphosphate [cytoplasm] <-> diphosphate [endoplasmic reticulum membrane]

30. phosphate transport, cytoplasm-ER membrane (r_3537)
   phosphate [cytoplasm] <-> phosphate [endoplasmic reticulum membrane]

31. CTP transport, cytoplasm-ER membrane (r_3538)
   CTP [cytoplasm] <-> CTP [endoplasmic reticulum membrane]

32. CDP transport, cytoplasm-ER membrane (r_3539)
   CDP [cytoplasm] <-> CDP [endoplasmic reticulum membrane]

33. CMP transport, cytoplasm-ER membrane (r_3540)
   CMP [cytoplasm] <-> CMP [endoplasmic reticulum membrane]

34. CDP-ethanolamine transport, cytoplasm-ER membrane (r_3541)
   CDP-ethanolamine [cytoplasm] <-> CDP-ethanolamine [endoplasmic reticulum membrane]

35. CDP-choline transport, cytoplasm-ER membrane (r_3542)
   CDP-choline [cytoplasm] <-> CDP-choline [endoplasmic reticulum membrane]

36. ATP transport, cytoplasm-ER membrane (r_3543)
   ATP [cytoplasm] <-> ATP [endoplasmic reticulum membrane]

37. AMP transport, cytoplasm-ER membrane (r_3544)
   AMP [cytoplasm] <-> AMP [endoplasmic reticulum membrane]

38. L-serine transport, cytoplasm-ER membrane (r_3545)
   L-serine [cytoplasm] <-> L-serine [endoplasmic reticulum membrane]
   Genes: GAP1

39. myo-inositol transport, cytoplasm-ER membrane (r_3546)
   myo-inositol [cytoplasm] <-> myo-inositol [endoplasmic reticulum membrane]

40. S-adenosyl-L-methionine transport, cytoplasm-ER membrane (r_3547)
   S-adenosyl-L-methionine [cytoplasm] <-> S-adenosyl-L-methionine [endoplasmic reticulum membrane]

41. S-adenosyl-L-homocysteine transport, cytoplasm-ER membrane (r_3548)
   S-adenosyl-L-homocysteine [cytoplasm] <-> S-adenosyl-L-homocysteine [endoplasmic reticulum membrane]

42. episterol transport, cytoplasm-ER membrane (r_3549)
   episterol [cytoplasm] <-> episterol [endoplasmic reticulum membrane]

43. fecosterol transport, cytoplasm-ER membrane (r_3550)
   fecosterol [cytoplasm] <-> fecosterol [endoplasmic reticulum membrane]

44. lanosterol transport, cytoplasm-ER membrane (r_3551)
   lanosterol [cytoplasm] <-> lanosterol [endoplasmic reticulum membrane]

45. ergosterol transport, cytoplasm-ER membrane (r_3552)
   ergosterol [cytoplasm] <-> ergosterol [endoplasmic reticulum membrane]

46. zymosterol transport, cytoplasm-ER membrane (r_3553)
   zymosterol [cytoplasm] <-> zymosterol [endoplasmic reticulum membrane]

47. diglyceride (1-16:0, 2-16:1) transport, cytoplasm-ER membrane (r_3554)
   diglyceride (1-16:0, 2-16:1) [cytoplasm] <-> diglyceride (1-16:0, 2-16:1) [endoplasmic reticulum membrane]

48. diglyceride (1-16:1, 2-16:1) transport, cytoplasm-ER membrane (r_3555)
   diglyceride (1-16:1, 2-16:1) [cytoplasm] <-> diglyceride (1-16:1, 2-16:1) [endoplasmic reticulum membrane]

49. diglyceride (1-18:0, 2-16:1) transport, cytoplasm-ER membrane (r_3556)
   diglyceride (1-18:0, 2-16:1) [cytoplasm] <-> diglyceride (1-18:0, 2-16:1) [endoplasmic reticulum membrane]

50. diglyceride (1-18:1, 2-16:1) transport, cytoplasm-ER membrane (r_3557)
   diglyceride (1-18:1, 2-16:1) [cytoplasm] <-> diglyceride (1-18:1, 2-16:1) [endoplasmic reticulum membrane]

51. diglyceride (1-16:0, 2-18:1) transport, cytoplasm-ER membrane (r_3558)
   diglyceride (1-16:0, 2-18:1) [cytoplasm] <-> diglyceride (1-16:0, 2-18:1) [endoplasmic reticulum membrane]

52. diglyceride (1-16:1, 2-18:1) transport, cytoplasm-ER membrane (r_3559)
   diglyceride (1-16:1, 2-18:1) [cytoplasm] <-> diglyceride (1-16:1, 2-18:1) [endoplasmic reticulum membrane]

53. diglyceride (1-18:0, 2-18:1) transport, cytoplasm-ER membrane (r_3560)
   diglyceride (1-18:0, 2-18:1) [cytoplasm] <-> diglyceride (1-18:0, 2-18:1) [endoplasmic reticulum membrane]

54. diglyceride (1-18:1, 2-18:1) transport, cytoplasm-ER membrane (r_3561)
   diglyceride (1-18:1, 2-18:1) [cytoplasm] <-> diglyceride (1-18:1, 2-18:1) [endoplasmic reticulum membrane]

55. 1-phosphatidyl-1D-myo-inositol (1-16:0, 2-16:1) transport, cytoplasm-ER membrane (r_3562)
   1-phosphatidyl-1D-myo-inositol (1-16:0, 2-16:1) [cytoplasm] <-> 1-phosphatidyl-1D-myo-inositol (1-16:0, 2-16:1) [endoplasmic reticulum membrane]

56. 1-phosphatidyl-1D-myo-inositol (1-16:1, 2-16:1) transport, cytoplasm-ER membrane (r_3563)
   1-phosphatidyl-1D-myo-inositol (1-16:1, 2-16:1) [cytoplasm] <-> 1-phosphatidyl-1D-myo-inositol (1-16:1, 2-16:1) [endoplasmic reticulum membrane]

57. 1-phosphatidyl-1D-myo-inositol (1-18:0, 2-16:1) transport, cytoplasm-ER membrane (r_3564)
   1-phosphatidyl-1D-myo-inositol (1-18:0, 2-16:1) [cytoplasm] <-> 1-phosphatidyl-1D-myo-inositol (1-18:0, 2-16:1) [endoplasmic reticulum membrane]

58. 1-phosphatidyl-1D-myo-inositol (1-18:1, 2-16:1) transport, cytoplasm-ER membrane (r_3565)
   1-phosphatidyl-1D-myo-inositol (1-18:1, 2-16:1) [cytoplasm] <-> 1-phosphatidyl-1D-myo-inositol (1-18:1, 2-16:1) [endoplasmic reticulum membrane]

59. 1-phosphatidyl-1D-myo-inositol (1-16:0, 2-18:1) transport, cytoplasm-ER membrane (r_3566)
   1-phosphatidyl-1D-myo-inositol (1-16:0, 2-18:1) [cytoplasm] <-> 1-phosphatidyl-1D-myo-inositol (1-16:0, 2-18:1) [endoplasmic reticulum membrane]

60. 1-phosphatidyl-1D-myo-inositol (1-16:1, 2-18:1) transport, cytoplasm-ER membrane (r_3567)
   1-phosphatidyl-1D-myo-inositol (1-16:1, 2-18:1) [cytoplasm] <-> 1-phosphatidyl-1D-myo-inositol (1-16:1, 2-18:1) [endoplasmic reticulum membrane]

61. 1-phosphatidyl-1D-myo-inositol (1-18:0, 2-18:1) transport, cytoplasm-ER membrane (r_3568)
   1-phosphatidyl-1D-myo-inositol (1-18:0, 2-18:1) [cytoplasm] <-> 1-phosphatidyl-1D-myo-inositol (1-18:0, 2-18:1) [endoplasmic reticulum membrane]

62. 1-phosphatidyl-1D-myo-inositol (1-18:1, 2-18:1) transport, cytoplasm-ER membrane (r_3569)
   1-phosphatidyl-1D-myo-inositol (1-18:1, 2-18:1) [cytoplasm] <-> 1-phosphatidyl-1D-myo-inositol (1-18:1, 2-18:1) [endoplasmic reticulum membrane]

63. sn-glycero-3-phosphocholine transport, ER membrane-cytoplasm (r_3570)
   sn-glycero-3-phosphocholine [endoplasmic reticulum membrane] <-> sn-glycero-3-phosphocholine [cytoplasm]

64. ergosterol ester transport, ER membrane-cytoplasm (r_3973)
   ergosterol ester backbone [endoplasmic reticulum membrane] <-> ergosterol ester backbone [cytoplasm]
   Note: pseudo-reaction part of the SLIMEr formalism (PR #112); units in mg/gDWh

65. phosphatidyl-L-serine transport, ER membrane-cytoplasm (r_3987)
   phosphatidyl-L-serine backbone [endoplasmic reticulum membrane] <-> phosphatidyl-L-serine backbone [cytoplasm]
   Note: pseudo-reaction part of the SLIMEr formalism (PR #112); units in mg/gDWh

66. phosphatidylcholine transport, ER membrane-cytoplasm (r_3996)
   phosphatidylcholine backbone [endoplasmic reticulum membrane] <-> phosphatidylcholine backbone [cytoplasm]
   Note: pseudo-reaction part of the SLIMEr formalism (PR #112); units in mg/gDWh

67. phosphatidylethanolamine transport, ER membrane-cytoplasm (r_4005)
   phosphatidylethanolamine backbone [endoplasmic reticulum membrane] <-> phosphatidylethanolamine backbone [cytoplasm]
   Note: pseudo-reaction part of the SLIMEr formalism (PR #112); units in mg/gDWh

68. triglyceride transport, ER membrane-cytoplasm (r_4038)
   triglyceride backbone [endoplasmic reticulum membrane] <-> triglyceride backbone [cytoplasm]
   Note: pseudo-reaction part of the SLIMEr formalism (PR #112); units in mg/gDWh

69. phosphatidate transport (r_4057)
   phosphatidate backbone [endoplasmic reticulum membrane] -> phosphatidate backbone [cytoplasm]
   Note: pseudo-reaction part of the SLIMEr formalism (PR #112); units in mg/gDWh

70. diglyceride transport (r_4058)
   diglyceride backbone [endoplasmic reticulum membrane] -> diglyceride backbone [cytoplasm]
   Note: pseudo-reaction part of the SLIMEr formalism (PR #112); units in mg/gDWh

71. sn-2-acyl-1-lysophosphatidylinositol transport (r_4059)
   sn-2-acyl-1-lysophosphatidylinositol backbone [endoplasmic reticulum membrane] -> sn-2-acyl-1-lysophosphatidylinositol backbone [cytoplasm]
   Note: pseudo-reaction part of the SLIMEr formalism (PR #112); units in mg/gDWh

72. ATP transport (r_4624), EC 2.7.4.6
   ATP [cytoplasm] + ADP [endoplasmic reticulum membrane] <-> ADP [cytoplasm] + ATP [endoplasmic reticulum membrane]
   Note: added after Gapfilling (PR #185); rhea:34999; unknown transporter

Genes: AQY2, AQY1, GAP1